One subsystem of AGORA2 Staphylococcus epidermidis M0881, a genome-scale metabolic model of Staphylococcus epidermidis M0881, version 2.01: 4 reactions and 2 genes.

1. Coniferyl aldehyde:NADP oxidoreductase
   Coniferaldehyde + H2O + NADP+ <=> Ferulate + 2 H+ + NADPH  (cytosol)
   Genes: B467_RS06845 or WP_002456468.1

2. Coniferyl aldehyde:NAD oxidoreductase
   Coniferaldehyde + H2O + NAD+ <=> Ferulate + 2 H+ + NADH  (cytosol)
   Genes: WP_002456468.1 or B467_RS06845

3. sinapoyl aldehyde:NADP oxidoreductase
   H2O + NADP+ + Sinapaldehyde <=> 2 H+ + NADPH + Sinapate  (cytosol)
   Genes: B467_RS06845 or WP_002456468.1

4. sinapoyl aldehyde:NAD oxidoreductase
   H2O + NAD+ + Sinapaldehyde <=> 2 H+ + NADH + Sinapate  (cytosol)
   Genes: B467_RS06845 or WP_002456468.1

Subsystem: Phenylpropanoid biosynthesis